One subsystem of 1165092.0 (lanl/friendlyNets), a genome-scale metabolic model of Lachnospiraceae bacterium JC7: 3 reactions and 9 genes.
The model file names no subsystems; reactions are grouped by the subsystem or pathway that their identifiers have in BiGG, VMH, KEGG or MetaCyc, so a group may be only a fragment of its pathway.

reaction | equation | compartment | EC | gene rule | PMID
glycerol:NAD+ 2-oxidoreductase | NAD + Glycerol <-> Glycerone + NADH + H+ | cytosol | 1.1.1.6 | ETP71905.1 | -
ATP:glycerol 3-phosphotransferase | ATP + Glycerol -> ADP + H+ + Glycerol-3-phosphate | cytosol | 2.7.1.30 | ETP72859.1 | -
Glycerol:NAD+ oxidoreductase | NAD + Glycerol <-> NADH + H+ + D-Glyceraldehyde | cytosol | 1.1.1.-, 1.1.1.1, 1.1.1.21 | ETP72297.1 or ETP71584.1 or ETP71619.1 or ETP72829.1 or ETP72523.1 or ETP71645.1 or ETP71161.1 | -

Genes: ETP71905.1, ETP72859.1, ETP72297.1, ETP71584.1, ETP71619.1, ETP72829.1, ETP72523.1, ETP71645.1, ETP71161.1

Subsystem: Glycerolipid metabolism